AGORA 1.03 Bacillus pumilus ATCC 7061: Purine synthesis
Organism: Bacillus pumilus ATCC 7061
11 reactions and 12 genes.

1. adenylsuccinate lyase, EC 4.3.2.2
   N6-(1,2-Dicarboxyethyl)-AMP <=> AMP + Fumarate  (cytosol)
   Genes: 536229.4.peg.1800

2. adenylosuccinate lyase, EC 4.3.2.2
   (S)-2-[5-Amino-1-(5-phospho-D-ribosyl)imidazole-4-carboxamido]succinate <=> 5-Amino-1-(5-Phospho-D-ribosyl)imidazole-4-carboxamide + Fumarate  (cytosol)
   Genes: 536229.4.peg.1800

3. Phosphoribosylaminoimidazolecarboxamide Formyltransferase, EC 2.1.2.3
   10-Formyltetrahydrofolate + 5-Amino-1-(5-Phospho-D-ribosyl)imidazole-4-carboxamide <=> 5-Formamido-1-(5-phospho-D-ribosyl)imidazole-4-carboxamide + 5,6,7,8-Tetrahydrofolate  (cytosol)
   Genes: 536229.4.peg.1792

4. IMP Cyclohydrolase, EC 2.1.2.3, 3.5.4.10
   Water + IMP <=> 5-Formamido-1-(5-phospho-D-ribosyl)imidazole-4-carboxamide  (cytosol)
   Genes: 536229.4.peg.1792

5. Glutamine Phosphoribosyldiphosphate Amidotransferase, EC 2.4.2.14
   L-glutamine + Water + 5-Phospho-alpha-D-ribose 1-diphosphate => L-glutamate(1-) + Diphosphate + 5-Phospho-beta-D-ribosylamine  (cytosol)
   Genes: 536229.4.peg.1795

6. phosphoribosylglycinamide synthetase
   ATP + Glycine + 5-Phospho-beta-D-ribosylamine => ADP + N1-(5-Phospho-D-ribosyl)glycinamide + proton + hydrogenphosphate  (cytosol)
   Genes: 536229.4.peg.1791

7. phosphoribosylglycinamide formyltransferase, irreversible
   10-Formyltetrahydrofolate + N1-(5-Phospho-D-ribosyl)glycinamide => N2-Formyl-N1-(5-phospho-D-ribosyl)glycinamide + proton + 5,6,7,8-Tetrahydrofolate  (cytosol)
   Genes: 536229.4.peg.1793

8. Phosphoribosylformylglycinamidine Synthase, EC 6.3.5.3
   ATP + N2-Formyl-N1-(5-phospho-D-ribosyl)glycinamide + L-glutamine + Water => ADP + 2-(Formamido)-N1-(5-phospho-D-ribosyl)acetamidine + L-glutamate(1-) + proton + hydrogenphosphate  (cytosol)
   Genes: 536229.4.peg.1796 or 536229.4.peg.1797 or 536229.4.peg.1798

9. phosphoribosylaminoimidazole synthase, EC 6.3.3.1
   ATP + 2-(Formamido)-N1-(5-phospho-D-ribosyl)acetamidine => ADP + 5-amino-1-(5-phospho-D-ribosyl)imidazole + 2 proton + hydrogenphosphate  (cytosol)
   Genes: 536229.4.peg.1794

10. Phosphoribosylaminoimidazole carboxylase
   5-amino-1-(5-phospho-D-ribosyl)imidazole + ATP + Bicarbonate => 5-amino-1-(5-phospho-D-ribosyl)imidazole-4-carboxylate + ADP + proton + hydrogenphosphate  (cytosol)
   Genes: 536229.4.peg.1801 or 536229.4.peg.1802

11. phosphoribosylaminoimidazolesuccinocarboxamide synthase, EC 6.3.2.6
   5-amino-1-(5-phospho-D-ribosyl)imidazole-4-carboxylate + L-aspartate(1-) + ATP => (S)-2-[5-Amino-1-(5-phospho-D-ribosyl)imidazole-4-carboxamido]succinate + ADP + proton + hydrogenphosphate  (cytosol)
   Genes: 536229.4.peg.1799